Organism: Saccharomyces cerevisiae S288C
Source: YMDB

## Proteins
Probable 1-acyl-sn-glycerol-3-phosphate acyltransferase (SLC1, YDL052C, P33333); Glycerol-3-phosphate O-acyltransferase 1 (GPT1, YBL011W, P32784); Glycerol-3-phosphate O-acyltransferase 2 (GPT2, YKR067W, P36148); Lysophospholipid acyltransferase (ALE1, YOR175C, Q08548); CDP-diacylglycerol--glycerol-3-phosphate 3-phosphatidyltransferase (PGS1, YCL004W, P25578); Phosphatidate cytidylyltransferase (CDS1, YBR029C, P38221); Cardiolipin synthase (CRD1, YDL142C, Q07560); Lipase 5 (TGL5, YOR081C, Q12043); Lipase 4 (TGL4, YKR089C, P36165); Phosphatidylglycerophosphatase GEP4, mitochondrial (GEP4, YHR100C, P38812); Taz1p (N1NWI7); Cld1p (N1P9W4); Mitochondrial distribution and morphology protein 35 (MDM35, YKL053C-A, O60200); Mitochondrial distribution and morphology protein 10 (MDM10, YAL010C, P18409); Maintenance of mitochondrial morphology protein 1 (MMM1, YLL006W, P41800); Mitochondrial distribution and morphology protein 34 (MDM34, YGL219C, P53083); Phosphatidate cytidylyltransferase, mitochondrial (TAM41, YGR046W, P53230); Protein UPS1, mitochondrial (UPS1, YLR193C, Q05776); Lysophosphatidic acid:oleoyl-CoA acyltransferase 1 (LOA1, YPR139C, Q06508); Mitochondrial distribution and morphology protein 12 (MDM12, YOL009C, Q92328)

## Metabolites
Coenzyme A; Glycerol 3-phosphate; Pyrophosphate; LPA(16:0/0:0); Cytidine triphosphate; Palmityl-CoA; Dihydroxyacetone phosphate; Cytidine monophosphate; NADPH; NADP; hexadec-2-enoyl-CoA; palmitoyl-CoA; hydron; water; phosphate; PA(16:0/16:1(9Z)); CL(14:1(11Z)/18:1(11Z)/18:1(9Z)/20:0); 1-MLCL(0:0/16:0/16:0/16:0); 2-MLCL(16:0/16:0/16:0/0:0); CDP-DG(14:1(11Z)/18:1(11Z)); CDP-DG(18:1(9Z)/20:0); PA(14:1(11Z)/18:1(11Z)); PGP(14:1(11Z)/18:1(11Z)); PG(14:1(11Z)/18:1(11Z)); Glycerone phosphate

## Reactions of these enzymes among the pathway's metabolites
1. PA(14:1(11Z)/18:1(11Z)) + Hydrogen Ion + Cytidine triphosphate => Pyrophosphate + CDP-DG(14:1(11Z)/18:1(11Z)); enzyme: Phosphatidate cytidylyltransferase (CDS1), Phosphatidate cytidylyltransferase, mitochondrial (TAM41)
2. CDP-DG(14:1(11Z)/18:1(11Z)) + Glycerol 3-phosphate => PGP(14:1(11Z)/18:1(11Z)) + Hydrogen Ion + Cytidine monophosphate; enzyme: CDP-diacylglycerol--glycerol-3-phosphate 3-phosphatidyltransferase (PGS1)
3. PGP(14:1(11Z)/18:1(11Z)) + Water => Phosphate + PG(14:1(11Z)/18:1(11Z)); enzyme: Phosphatidylglycerophosphatase GEP4, mitochondrial (GEP4)
4. PG(14:1(11Z)/18:1(11Z)) + CDP-DG(18:1(9Z)/20:0) => Cytidine monophosphate + Hydrogen Ion + CL(14:1(11Z)/18:1(11Z)/18:1(9Z)/20:0); enzyme: Cardiolipin synthase (CRD1)
5. CL(14:1(11Z)/18:1(11Z)/18:1(9Z)/20:0) => 1-MLCL(0:0/16:0/16:0/16:0); enzyme: Cld1p (N1P9W4)
6. 2-MLCL(16:0/16:0/16:0/0:0) => CL(14:1(11Z)/18:1(11Z)/18:1(9Z)/20:0); enzyme: Taz1p (N1NWI7)

Pathway: Cardiolipin Biosynthesis CL(14:1(11Z)/18:1(11Z)/18:1(9Z)/20:0) (PW010283)